Pathway: Nucleotide excision repair - Histophilus somni 129PT
KEGG pathway hso03420
Organism: Histophilus somni 129PT (Prokaryotes > Bacteria > other Gammaproteobacteria > Histophilus)
Genes are placed on KEGG's reference pathway by orthology. The organism may not use every step.
Class: Genetic Information Processing > Replication and repair

Nucleotide excision repair (NER) is a mechanism to recognize and repair bulky DNA damage caused by compounds, environmental carcinogens, and exposure to UV-light. In humans hereditary defects in the NER pathway are linked to at least three diseases: xeroderma pigmentosum (XP), Cockayne syndrome (CS), and trichothiodystrophy (TTD). The repair of damaged DNA involves at least 30 polypeptides within two different sub-pathways of NER known as transcription-coupled repair (TCR-NER) and global genome repair (GGR-NER). TCR refers to the expedited repair of lesions located in the actively transcribed strand of genes by RNA polymerase II (RNAP II). In GGR-NER the first step of damage recognition involves XPC-hHR23B complex together with XPE complex (in prokaryotes, uvrAB complex). The following steps of GGR-NER and TCR-NER are similar.

## Genes
mfd (HS_1161): transcription-repair coupling factor [K03723; EC 5.6.2.4]
uvrA (HS_1128): excinuclease ABC subunit A [K03701]
uvrB (HS_1617): excinuclease ABC subunit B [K03702]
uvrC (HS_0659): excinuclease ABC subunit C [K03703]
uvrD (HS_0497): DNA-dependent helicase II [K03657; EC 5.6.2.4]
polA (HS_0718): DNA polymerase I [K02335; EC 2.7.7.7]
ligA (HS_1324): DNA ligase [K01971, K26441; EC 6.5.1.1, 6.5.1.1]
ligA (HS_0377): NAD-dependent DNA ligase LigA [K01972; EC 6.5.1.2]
